Pathway: Pantothenate and CoA biosynthesis - Escherichia coli O104:H4 2009EL-2050 (EAEC)
KEGG pathway esm00770
Organism: Escherichia coli O104:H4 2009EL-2050 (EAEC) (Prokaryotes > Bacteria > Enterobacteria > Escherichia)
Genes are placed on KEGG's reference pathway by orthology. The organism may not use every step.
Class: Metabolism > Metabolism of cofactors and vitamins

Pantothenate biosynthesis, valine/L-aspartate => pantothenate (module M00119, complete in this genome)
Step 1: L-Valine <=> 3-Methyl-2-oxobutanoic acid. L-Valine + 2-Oxoglutarate <=> 3-Methyl-2-oxobutanoic acid + L-Glutamate (R01214, EC 2.6.1.42). Catalysed by branched-chain amino acid aminotransferase: O3M_24935.
Step 2: 3-Methyl-2-oxobutanoic acid => 2-Dehydropantoate. 5,10-Methylenetetrahydrofolate + 3-Methyl-2-oxobutanoic acid + H2O <=> Tetrahydrofolate + 2-Dehydropantoate (R01226, EC 2.1.2.11). Catalysed by 3-methyl-2-oxobutanoate hydroxymethyltransferase: panB (O3M_20795).
Step 3: 2-Dehydropantoate <=> (R)-Pantoate. (R)-Pantoate + NADP+ <=> 2-Dehydropantoate + NADPH + H+ (R02472, EC 1.1.1.169). Catalysed by 2-dehydropantoate 2-reductase: O3M_19365.
Step 4: New starting compound: L-Aspartate => beta-Alanine. L-Aspartate <=> beta-Alanine + CO2 (R00489, EC 4.1.1.11). Catalysed by aspartate 1-decarboxylase: O3M_20810.
Step 5: (R)-Pantoate + beta-Alanine => Pantothenate. ATP + (R)-Pantoate + beta-Alanine <=> AMP + Diphosphate + Pantothenate (R02473, EC 6.3.2.1). Catalysed by pantoate--beta-alanine ligase: panC (O3M_20800).

Coenzyme A biosynthesis, pantothenate => CoA (module M00120, complete in this genome)
Step 1: Pantothenate => D-4'-Phosphopantothenate. ATP + Pantothenate <=> ADP + D-4'-Phosphopantothenate (R03018, EC 2.7.1.33). Catalysed by type I pantothenate kinase: O3M_23890.
Step 2: D-4'-Phosphopantothenate => (R)-4'-Phosphopantothenoyl-L-cysteine. CTP + D-4'-Phosphopantothenate + L-Cysteine <=> CMP + Diphosphate + (R)-4'-Phosphopantothenoyl-L-cysteine (R04231, EC 6.3.2.5). Catalysed by phosphopantothenoylcysteine decarboxylase / phosphopantothenate---cysteine ligase: O3M_00675.
Step 3: (R)-4'-Phosphopantothenoyl-L-cysteine => Pantetheine 4'-phosphate. (R)-4'-Phosphopantothenoyl-L-cysteine <=> Pantetheine 4'-phosphate + CO2 (R03269, EC 4.1.1.36). Catalysed by phosphopantothenoylcysteine decarboxylase / phosphopantothenate---cysteine ligase: O3M_00675.
Step 4: Pantetheine 4'-phosphate <=> Dephospho-CoA. ATP + Pantetheine 4'-phosphate <=> Diphosphate + Dephospho-CoA (R03035, EC 2.7.7.3). Catalysed by pantetheine-phosphate adenylyltransferase: coaD (O3M_00700).
Step 5: Dephospho-CoA => CoA. ATP + Dephospho-CoA <=> ADP + CoA (R00130, EC 2.7.1.24). Catalysed by dephospho-CoA kinase: coaE (O3M_20945).

Further reactions
* Pantetheine 4'-phosphate <=> Dephospho-CoA. Dephospho-CoA + H2O <=> Pantetheine 4'-phosphate + AMP (R03036, EC 3.6.1.9). Catalysed by nucleoside triphosphate diphosphatase: mazG (O3M_05650).
* CoA + Apo-[acyl-carrier protein] => Acyl-carrier protein + Adenosine 3',5'-bisphosphate. CoA + Apo-[acyl-carrier protein] <=> Adenosine 3',5'-bisphosphate + Acyl-carrier protein (R01625, EC 2.7.8.7, 2.7.8.-). Catalysed by holo-[acyl-carrier protein] synthase: acpS (O3M_06640); enterobactin synthetase component D / holo-[acyl-carrier protein] synthase: O3M_18660; 4'-phosphopantetheinyl transferase: O3M_01725.
* Acyl-carrier protein => Pantetheine 4'-phosphate + Apo-[acyl-carrier protein]. Acyl-carrier protein + H2O <=> Pantetheine 4'-phosphate + Apo-[acyl-carrier protein] (R01623, EC 3.1.4.14). Catalysed by acyl carrier protein phosphodiesterase: O3M_19480.
* Pyruvate => (S)-2-Acetolactate. (S)-2-Acetolactate + CO2 <=> 2 Pyruvate (R00226, EC 2.2.1.6). Catalysed by acetolactate synthase I/II/III large subunit: O3M_00185, O3M_21065, O3M_24945; acetolactate synthase I/III small subunit: O3M_00190, ilvH (O3M_21060); acetolactate synthase II small subunit: ilvM (O3M_24940).
* (S)-2-Acetolactate => (R)-2,3-Dihydroxy-3-methylbutanoate. (R)-2,3-Dihydroxy-3-methylbutanoate + NADP+ <=> (S)-2-Acetolactate + NADPH + H+ (R04439, EC 1.1.1.86). Catalysed by ketol-acid reductoisomerase: O3M_24915.
* (R)-2,3-Dihydroxy-3-methylbutanoate => 3-Methyl-2-oxobutanoic acid. (R)-2,3-Dihydroxy-3-methylbutanoate <=> 3-Methyl-2-oxobutanoic acid + H2O (R04441, EC 4.2.1.9). Catalysed by dihydroxy-acid dehydratase: O3M_24930.
* 5,6-Dihydrouracil <=> Uracil. 5,6-Dihydrouracil + NAD+ <=> Uracil + NADH + H+ (R00977, EC 1.3.1.1). Catalysed by dihydropyrimidine dehydrogenase (NAD+) subunit PreT: O3M_08665; dihydropyrimidine dehydrogenase (NAD+) subunit PreA: O3M_08660.
* 5,6-Dihydrouracil => 3-Ureidopropionate. 5,6-Dihydrouracil + H2O <=> 3-Ureidopropionate (R02269, EC 3.5.2.2). Catalysed by dihydropyrimidinase: O3M_05145.
* Pantetheine => Pantetheine 4'-phosphate. ATP + Pantetheine <=> ADP + Pantetheine 4'-phosphate (R02971, EC 2.7.1.33). Catalysed by type I pantothenate kinase: O3M_23890.
* N-((R)-Pantothenoyl)-L-cysteine => (R)-4'-Phosphopantothenoyl-L-cysteine. ATP + N-((R)-Pantothenoyl)-L-cysteine <=> ADP + (R)-4'-Phosphopantothenoyl-L-cysteine (R04391, EC 2.7.1.33). Catalysed by type I pantothenate kinase: O3M_23890.

Modules complete in this genome
* Valine/isoleucine biosynthesis, pyruvate => valine / 2-oxobutanoate => isoleucine (M00019)
* Pantothenate biosynthesis, valine/L-aspartate => pantothenate (M00119)
* Coenzyme A biosynthesis, pantothenate => CoA (M00120)
